Selenocompound metabolism in Brevundimonas vesicularis
Subsystem of 41276.4 (emmamglass/ProbioticsAndWomensHealth), a genome-scale metabolic model of Brevundimonas vesicularis. It holds 9 reactions and 28 genes.
The model file names no subsystems; reactions are grouped by the subsystem or pathway that their identifiers have in BiGG, VMH, KEGG or MetaCyc, so a group may be only a fragment of its pathway.
The model names genes by KEGG entries, such as bvc:CEP68_04060. These are probably homologs, not this organism's own genes.

1. Hydrogen selenide:NADP+ oxidoreductase (rxn32752_c), EC 1.8.1.-, 1.8.1.9
   Selenite + 3 NADPH + 4 H+ ⇌ Selenide + 3 H2O + 3 NADP  (cytosol)
   Genes: bvc:CEP68_04060 or bvc:CEP68_08135 or mli:MULP_03331 or ipo:Ilyop_2474 or mab:MAB_2739c or gom:D7316_02706 or mche:BB28_13670 or bgw:VE98_C0001G0482 or elm:ELI_0642 or salr:FQU85_11905

2. Selenide,Water Dikinase (rxn27531_c), EC 2.7.9.3
   H2O + ATP + Selenide ⇌ Selenophosphate + Phosphate + AMP + H+  (cytosol)
   Genes: bmed:GYM46_14115 or metu:GNH96_04815

3. methaneselenol:NADP+ oxidoreductase (rxn16213_c), EC 1.8.1.9
   Methylselenic acid + 2 NADPH + 3 H+ ⇌ Methaneselenol + 2 H2O + 2 NADP  (cytosol)
   Genes: bvc:CEP68_04060 or bvc:CEP68_08135 or mli:MULP_03331 or ipo:Ilyop_2474 or mab:MAB_2739c or gom:D7316_02706 or mche:BB28_13670 or bgw:VE98_C0001G0482 or elm:ELI_0642 or salr:FQU85_11905

4. Se-methyl-L-selenocysteine methaneselenol-lyase (deaminating; pyruvate-forming) (rxn16207_c), EC 4.4.1.16
   Se-Methylselenocysteine + H2O ⇌ NH3 + Pyruvate + Methaneselenol  (cytosol)
   Genes: bvc:CEP68_14305

5. Selenocystathionine L-homocysteine-lyase (deaminating) (rxn03379_c), EC 4.4.1.8
   H2O + Selenocystathionine ⇌ NH3 + Pyruvate + Selenohomocysteine  (cytosol)
   Genes: bvc:CEP68_16660

6. 5-methyltetrahydropteroyltri-L-glutamate:L-selenohomocysteine Se-methyltransferase (rxn16206_c), EC 2.1.1.13, 2.1.1.14
   5-Methyltetrahydropteroyltri-L-glutamate + Selenohomocysteine ⇌ Tetrahydropteroyltri-L-glutamate + Selenomethionine  (cytosol)
   Genes: gfo:GFO_0333 or bvc:CEP68_15165 or bvc:CEP68_12715 or daa:AKL17_2636 or bvc:CEP68_15160

7. Selenomethionine methanethiol-lyase (deaminating) (rxn03263_c), EC 4.4.1.1, 4.4.1.11
   Selenomethionine + H2O ⇌ Methaneselenol + NH3 + 2-Oxobutyrate  (cytosol)
   Genes: bvc:CEP68_14305

8. ATP:selenate adenylyltransferase (rxn23129_c), EC 2.7.7.4
   Selenate + ATP ⇌ PPi + Adenylylselenate  (cytosol)
   Genes: bja:bll1475 or bvc:CEP68_10575 or anc:GBB76_10480 or bvc:CEP68_10580 or nmv:NITMOv2_0338 or rpe:RPE_1761 or aeh:Mlg_1260 or ica:Intca_1160

9. O-phosphorylhomoserine phosphate-lyase (adding selenocysteine) (rxn31264_c), EC 2.5.1.48
   O-Phosphorylhomoserine + Selenocysteine ⇌ Phosphate + Selenocystathionine  (cytosol)
   Genes: bvc:CEP68_11415

Genes: bvc:CEP68_04060, bvc:CEP68_08135, mli:MULP_03331, ipo:Ilyop_2474, mab:MAB_2739c, gom:D7316_02706, mche:BB28_13670, bgw:VE98_C0001G0482, elm:ELI_0642, salr:FQU85_11905, gfo:GFO_0333, bvc:CEP68_15165, bvc:CEP68_12715, daa:AKL17_2636, bvc:CEP68_15160, bvc:CEP68_14305, bja:bll1475, bvc:CEP68_10575, anc:GBB76_10480, bvc:CEP68_10580, nmv:NITMOv2_0338, rpe:RPE_1761, aeh:Mlg_1260, ica:Intca_1160, bmed:GYM46_14115, metu:GNH96_04815, bvc:CEP68_16660, bvc:CEP68_11415